One subsystem of Path2Models BMID000000140902, a genome-scale metabolic model of Halorhabdus utahensis (strain DSM 12940 / JCM 11049 / AX-2): 15 reactions and 16 genes.
The model assigns no subsystems; reactions are grouped by the KEGG pathway of their KEGG reaction, so a group may be only a fragment of its pathway. Arrows are two-way because the pipeline did not curate directions.

1. GTP 7,8-8,9-dihydrolase (diphosphate-forming), EC 3.5.4.25
   3 H2O + GTP <-> 2 H(+) + diphosphate(3-) + formate + 2,5-diamino-4-hydroxy-6-(5-phosphonatoribosylamino)pyrimidine(3-)  (intracellular)
   Genes: ribB [Huta_2029] or MetaCyc_GH3V_2297_MONOMER or MetaCyc_GH3V_2064_MONOMER

2. 2,5-diamino-6-(5-phospho-D-ribitylamino)pyrimidin-4(3H)-one:NAD+ 1'-oxidoreductase, EC 1.1.1.302
   H(+) + NADH(2-) + 2,5-diamino-4-hydroxy-6-(5-phosphonatoribosylamino)pyrimidine(3-) <-> 2,5-diamino-6-(1-D-ribitylamino)pyrimidin-4(3H)-one 5'-phosphate + NAD(+)  (intracellular)
   Genes: HUTA_RS02675 [Huta_0543]

3. 2,5-diamino-6-(5-phospho-D-ribitylamino)pyrimidin-4(3H)-one:NADP+ 1'-oxidoreductase, EC 1.1.1.302
   H(+) + NADPH + 2,5-diamino-4-hydroxy-6-(5-phosphonatoribosylamino)pyrimidine(3-) <-> 2,5-diamino-6-(1-D-ribitylamino)pyrimidin-4(3H)-one 5'-phosphate + NADP(+)  (intracellular)
   Genes: HUTA_RS02675 [Huta_0543]

4. FMNH2:NADP+ oxidoreductase, EC 1.5.1.-, 1.5.1.29, 1.5.1.38, 1.5.1.39
   2 H(+) + flavin mononucleotide + NADPH <-> FMNH2 + NADP(+)  (intracellular)
   Genes: MetaCyc_GH3V_2984_MONOMER

5. FMNH2:NAD+ oxidoreductase, EC 1.5.1.-, 1.5.1.29, 1.5.1.39, 1.5.1.41, 1.5.1.42
   2 H(+) + NADH(2-) + flavin mononucleotide <-> FMNH2 + NAD(+)  (intracellular)
   Genes: MetaCyc_GH3V_3067_MONOMER

6. 5-amino-6-(5-phosphoribitylamino)uracil:NADP+ 1'-oxidoreductase, EC 1.1.1.193
   H(+) + 5-amino-6-(5-phospho-D-ribosylamino)uracil + NADPH <-> 5-amino-6-(5-phospho-D-ribitylamino)uracil + NADP(+)  (intracellular)
   Genes: MetaCyc_GH3V_550_MONOMER

7. R07280, EC 3.1.3.-
   5-amino-6-(D-ribitylamino)uracil + phosphate <-> 5-amino-6-(5-phospho-D-ribitylamino)uracil + H2O  (intracellular)

8. 2-amino-5-formylamino-6-(5-phospho-D-ribosylamino)pyrimidin-4(3H)-one amidohydrolase, EC 3.5.1.102
   H2O + 2-amino-5-formylamino-6-(1-D-ribosylamino)pyrimidin-4(3H)-one 5'-phosphate <-> H(+) + formate + 2,5-diamino-4-hydroxy-6-(5-phosphonatoribosylamino)pyrimidine(3-)  (intracellular)

9. D-ribulose 5-phosphate formate-lyase (L-3,4-dihydroxybutan-2-one 4-phosphate-forming), EC 4.1.99.12
   H(+) + 1-deoxy-L-glycero-tetrulose 4-phosphate + formate <-> D-ribulose 5-phosphate(2-)  (intracellular)
   Genes: ribB [Huta_2029] or MetaCyc_GH3V_2064_MONOMER

10. ATP:FMN adenylyltransferase, EC 2.7.7.2
   H(+) + ATP + flavin mononucleotide <-> diphosphate(3-) + FAD  (intracellular)
   Genes: MetaCyc_GH3V_724_MONOMER

11. CTP:riboflavin 5'-phosphotransferase, EC 2.7.1.161
   H(+) + CDP + flavin mononucleotide <-> riboflavin + CTP(3-)  (intracellular)
   Genes: HUTA_RS09870 [Huta_2018] or MetaCyc_GH3V_2053_MONOMER

12. 6,7-Dimethyl-8-(1-D-ribityl)lumazine:6,7-dimethyl-8-(1-D-ribityl)lumazine 2,3-butanediyltransferase, EC 2.5.1.9
   H(+) + riboflavin + 5-amino-6-(D-ribitylamino)uracil <-> H(+) + 2 6,7-dimethyl-8-(1-D-ribityl)lumazine  (intracellular)
   Genes: HUTA_RS09930 [Huta_2030] or MetaCyc_GH3V_2065_MONOMER or MetaCyc_GH3V_2063_MONOMER

13. 5-amino-6-(D-ribitylamino)uracil butanedionetransferase, EC 2.5.1.78, 2.5.1.9
   H(+) + 6,7-dimethyl-8-(1-D-ribityl)lumazine + 2 H2O + phosphate <-> H(+) + 1-deoxy-L-glycero-tetrulose 4-phosphate + 5-amino-6-(D-ribitylamino)uracil  (intracellular)
   Genes: ribH [Huta_2028] or MetaCyc_GH3V_2063_MONOMER

14. ATP:riboflavin 5'-phosphotransferase, EC 2.7.1.26
   H(+) + flavin mononucleotide + ADP <-> riboflavin + ATP  (intracellular)
   Genes: HUTA_RS09870 [Huta_2018]

15. GTP 8,9-hydrolase (phosphate-forming), EC 3.5.4.29
   3 H2O + GTP <-> 2 H(+) + 2-amino-5-formylamino-6-(1-D-ribosylamino)pyrimidin-4(3H)-one 5'-phosphate + 2 phosphate  (intracellular)
   Genes: HUTA_RS09780 [Huta_1998] or MetaCyc_GH3V_2297_MONOMER or MetaCyc_GH3V_2033_MONOMER

Genes: ribB, MetaCyc_GH3V_2064_MONOMER, MetaCyc_GH3V_2297_MONOMER, ribH, MetaCyc_GH3V_2063_MONOMER, HUTA_RS09930, MetaCyc_GH3V_2065_MONOMER, HUTA_RS09870, MetaCyc_GH3V_2053_MONOMER, HUTA_RS02675, HUTA_RS09780, MetaCyc_GH3V_2033_MONOMER, MetaCyc_GH3V_3067_MONOMER, MetaCyc_GH3V_2984_MONOMER, MetaCyc_GH3V_724_MONOMER, MetaCyc_GH3V_550_MONOMER

Subsystem: Riboflavin metabolism